Tyrosine metabolism in Mycobacterium intracellulare MOTT-02
Subsystem of Path2Models BMID000000141303, a genome-scale metabolic model of Mycobacterium intracellulare MOTT-02. It holds 24 reactions and 19 genes.
The model assigns no subsystems; reactions are grouped by the KEGG pathway of their KEGG reaction, so a group may be only a fragment of its pathway. Arrows are two-way because the pipeline did not curate directions.

1. Succinate-semialdehyde:NADP+ oxidoreductase, EC 1.2.1.16, 1.2.1.79
   2 H(+) + succinate(2-) + NADPH <=> 4-oxobutanoate + H2O + NADP(+)  (intracellular)
   Genes: OCO_29010 or OCO_48490

2. Succinate-semialdehyde:NAD+ oxidoreductase, EC 1.2.1.16, 1.2.1.24
   2 H(+) + NADH(2-) + succinate(2-) <=> 4-oxobutanoate + H2O + NAD(+)  (intracellular)
   Genes: OCO_29010 or OCO_48490

3. 3,4-dihydroxyphenylethyleneglycol:NAD+ oxidoreductase, EC 1.1.1.1
   3,4-dihydroxyphenylethyleneglycol + NAD(+) <=> H(+) + NADH(2-) + 3,4-dihydroxymandelaldehyde  (intracellular)
   Genes: OCO_05980 or OCO_14270 or OCO_18700 or OCO_23350 or OCO_26870 or OCO_50430

4. 4-[(1R)-2-Amino-1-hydroxyethyl]-1,2-benzenediol:oxygen oxidoreductase(deaminating)(flavin-containing), EC 1.4.3.4
   H(+) + H2O + dioxygen + noradrenaline <=> H(+) + NH4(+) + 3,4-dihydroxymandelaldehyde + hydrogen peroxide  (intracellular)
   Genes: OCO_11610 or OCO_39080

5. 4-[(1R)-1-Hydroxy-2-(methylamino)ethyl]-1,2-benzenediol:oxygen oxidoreductase(deaminating)(flavin-containing), EC 1.4.3.4
   H2O + R-adrenaline + dioxygen <=> 3,4-dihydroxymandelaldehyde + hydrogen peroxide + methylammonium  (intracellular)
   Genes: OCO_11610 or OCO_39080

6. L-Metanephrine:oxygen oxidoreductase (deaminating) (flavin-containing), EC 1.4.3.4
   H(+) + H2O + dioxygen + Metanephrine <=> H(+) + 3-methoxy-4-hydroxyphenylglycolaldehyde + hydrogen peroxide + methylammonium  (intracellular)
   Genes: OCO_11610 or OCO_39080

7. L-Normetanephrine:oxygen oxidoreductase (deaminating) (copper-containing), EC 1.4.3.4
   H2O + dioxygen + L-Normetanephrine <=> NH4(+) + 3-methoxy-4-hydroxyphenylglycolaldehyde + hydrogen peroxide  (intracellular)
   Genes: OCO_11610 or OCO_39080

8. 4-(2-Aminoethyl)-1,2-benzenediol:oxygen oxidoreductase(deaminating)(flavin-containing), EC 1.4.3.21, 1.4.3.4, 1.4.3.6, 1.4.9.2
   H2O + dopamine + dioxygen <=> 3,4-dihydroxyphenylacetaldehyde + NH4(+) + hydrogen peroxide  (intracellular)
   Genes: OCO_11610 or OCO_39080

9. 3-Methoxytyramine:oxygen oxidoreductase (deaminating) (copper-containing), EC 1.4.3.4
   H2O + 3-methoxytyramine + dioxygen <=> NH4(+) + hydrogen peroxide + (4-hydroxy-3-methoxyphenyl)acetaldehyde  (intracellular)
   Genes: OCO_11610 or OCO_39080

10. Tyramine:oxygen oxidoreductase(deaminating)(flavin-containing), EC 1.4.3.21, 1.4.3.22, 1.4.3.4, 1.4.3.6, 1.4.9.2
   H2O + dioxygen + tyramine <=> NH4(+) + hydrogen peroxide + (4-hydroxyphenyl)acetaldehyde  (intracellular)
   Genes: OCO_11610 or OCO_39080

11. L-Tyrosine:oxygen oxidoreductase (deaminating), EC 1.4.3.2
   H(+) + H2O + dioxygen + L-tyrosine zwitterion <=> H(+) + NH4(+) + 3-(4-hydroxyphenyl)pyruvate + hydrogen peroxide  (intracellular)
   Genes: OCO_02540 or OCO_21940 or OCO_30280 or OCO_43110

12. L-tyrosine:2-oxoglutarate aminotransferase, EC 2.6.1.1, 2.6.1.5, 2.6.1.57, 2.6.1.9
   2-oxoglutarate + L-tyrosine zwitterion <=> 3-(4-hydroxyphenyl)pyruvate + L-glutamate  (intracellular)
   Genes: OCO_02540 or OCO_21940 or OCO_30280 or OCO_43110

13. L-tyrosine:pyruvate aminotransferase, EC 2.6.1.58
   pyruvate + L-tyrosine zwitterion <=> 3-(4-hydroxyphenyl)pyruvate + L-alanine zwitterion  (intracellular)
   Genes: OCO_02540 or OCO_21940 or OCO_30280 or OCO_43110

14. 4-hydroxy-2-oxo-heptandioate succinate semialdehyde-lyase (pyruvate-forming), EC 4.1.2.-, 4.1.2.n4
   4-oxobutanoate + pyruvate <=> 4-hydroxy-2-ketopimelate  (intracellular)
   Genes: OCO_14000

15. R04895, EC 4.2.1.-
   2-oxohept-3-enedioate + H2O <=> 4-hydroxy-2-ketopimelate  (intracellular)
   Genes: OCO_13990

16. R04131, EC 4.2.1.-
   H2O + 2-Oxohept-3-enedioate <=> 4-hydroxy-2-ketopimelate  (intracellular)
   Genes: OCO_13990

17. S-Adenosyl-L-methionine:catechol O-methyltransferase, EC 2.1.1.6
   2 H(+) + S-adenosyl-L-homocysteine + L-Normetanephrine <=> H(+) + S-adenosyl-L-methionine + noradrenaline  (intracellular)
   Genes: OCO_29110

18. S-Adenosyl-L-methionine:catechol O-methyltransferase, EC 2.1.1.6
   2 H(+) + S-adenosyl-L-homocysteine + Metanephrine <=> H(+) + S-adenosyl-L-methionine + R-adrenaline  (intracellular)
   Genes: OCO_29110

19. S-Adenosyl-L-methionine:catechol O-methyltransferase, EC 2.1.1.6
   2 H(+) + S-adenosyl-L-homocysteine + vanillylmandelate <=> H(+) + S-adenosyl-L-methionine + 3,4-dihydroxymandelate  (intracellular)
   Genes: OCO_29110

20. S-Adenosyl-L-methionine:catechol O-methyltransferase, EC 2.1.1.6
   H(+) + S-adenosyl-L-homocysteine + 3-methoxy-4-hydroxyphenylglycol <=> S-adenosyl-L-methionine + 3,4-dihydroxyphenylethyleneglycol  (intracellular)
   Genes: OCO_29110

21. S-Adenosyl-L-methionine:catechol O-methyltransferase, EC 2.1.1.6
   H(+) + S-adenosyl-L-homocysteine + homovanillate <=> S-adenosyl-L-methionine + (3,4-dihydroxyphenyl)acetate  (intracellular)
   Genes: OCO_29110

22. S-Adenosyl-L-methionine:catechol O-methyltransferase, EC 2.1.1.6
   H(+) + S-adenosyl-L-homocysteine + 3-methoxytyramine <=> S-adenosyl-L-methionine + dopamine  (intracellular)
   Genes: OCO_29110

23. Gentisate:oxygen 1,2-oxidoreductase (decyclizing), EC 1.13.11.4
   H(+) + 3-maleylpyruvate <=> dioxygen + 2,5-dihydroxybenzoate  (intracellular)
   Genes: OCO_14840

24. Homogentisate:oxygen 1,2-oxidoreductase (decyclizing), EC 1.13.11.5
   H(+) + 4-maleylacetoacetate <=> homogentisate + dioxygen  (intracellular)
   Genes: OCO_38740

Genes: OCO_29010, OCO_48490, OCO_11610, OCO_39080, OCO_29110, OCO_05980, OCO_14270, OCO_18700, OCO_23350, OCO_26870, OCO_50430, OCO_14840, OCO_38740, OCO_13990, OCO_14000, OCO_02540, OCO_21940, OCO_30280, OCO_43110